One subsystem of AGORA2 Bacillus cereus IS845 00, a genome-scale metabolic model of Bacillus cereus IS845 00, version 2.01: 20 reactions and 35 genes.

reaction | equation | compartment | EC | gene rule | PMID
4-imidazolone-5-propanoate:oxygen oxidoreductase | Hydrogen peroxide + Hydantoin-5-propionate <=> 4-Imidazolone-5-propanoate + H2O + O2 | cytosol | - | WP_000939613.1 | -
Imidazolonepropionase | 4-Imidazolone-5-propanoate + H2O => N-Formimidoyl-L-glutamate + H+ | cytosol | 3.5.2.7 | (WP_000887529.1 or IGS_RS14555) or (IGS_RS08725 or WP_000054635.1 or WP_000711569.1) | -
formimidoylglutamase | N-Formimidoyl-L-glutamate + H2O + H+ => Formamide + L-glutamate | cytosol | 3.5.3.8 | IGS_RS14560 or IGS_RS09455 | -
Histidinol-phosphate aminotransferase (EC 2.6.1.9) | 2-Oxoglutarate + L-Histidinol phosphate <=> L-glutamate + 3-(Imidazol-4-yl)-2-oxopropyl phosphate | cytosol | 2.6.1.9 | 1053214.3.3465_9.peg or 1053214.3.4857_9.peg | -
ATP phosphoribosyltransferase | ATP + 5-Phospho-alpha-D-ribose 1-diphosphate => Diphosphate + 1-(5-Phosphoribosyl)-ATP | cytosol | 2.4.2.17 | 1053214.3.4743_2.peg or 1053214.3.4744_1.peg | -
phosphoribosyl-ATP pyrophosphatase | H2O + 1-(5-Phosphoribosyl)-ATP => H+ + Diphosphate + 1-(5-Phosphoribosyl)-AMP | cytosol | 3.6.1.31 | 1053214.3.4751_4.peg | -
phosphoribosyl-AMP cyclohydrolase | H2O + 1-(5-Phosphoribosyl)-AMP => 1-(5-Phosphoribosyl)-5-[(5-phosphoribosylamino)methylideneamino]imidazole-4-carboxamide | cytosol | 3.5.4.19 | 1053214.3.4750_5.peg | -
1-(5-phosphoribosyl)-5-[(5-phosphoribosylamino)methylideneamino)imidazole-4-carboxamide isomerase | 1-(5-Phosphoribosyl)-5-[(5-phosphoribosylamino)methylideneamino]imidazole-4-carboxamide <=> 5-[(5-phospho-1-deoxyribulos-1-ylamino)methylideneamino]-1-(5-phosphoribosyl)imidazole-4-carboxamide | cytosol | 5.3.1.16 | 1053214.3.4748_6.peg | -
Imidazole-glycerol-3-phosphate synthase | L-glutamine + 5-[(5-phospho-1-deoxyribulos-1-ylamino)methylideneamino]-1-(5-phosphoribosyl)imidazole-4-carboxamide => 5-Amino-1-(5-Phospho-D-ribosyl)imidazole-4-carboxamide + D-erythro-1-(Imidazol-4-yl)glycerol 3-phosphate + L-glutamate + H+ | cytosol | 2.4.2.- | 1053214.3.4747_7.peg | -
imidazoleglycerol-phosphate dehydratase | D-erythro-1-(Imidazol-4-yl)glycerol 3-phosphate => H2O + 3-(Imidazol-4-yl)-2-oxopropyl phosphate | cytosol | 4.2.1.19 | 1053214.3.4746_8.peg | -
histidinol-phosphatase | H2O + L-Histidinol phosphate => L-Histidinol + phosphate | cytosol | 3.1.3.15 | 1053214.3.4138_14.peg or 1053214.3.4752_11.peg | -
histidinol dehydrogenase | H2O + L-Histidinol + 2 NAD+ => 3 H+ + L-histidine + 2 NADH | cytosol | 1.1.1.23 | 1053214.3.4745_15.peg | -
Formation of Methyl-Histidine | S-Adenosyl-L-methionine + L-histidine <=> 3-Methylhistidine + S-Adenosyl-L-homocysteine + H+ | cytosol | - | IGS_RS23145 or WP_000428846.1 | -
Histidase | L-histidine => Ammonium + Urocanate | cytosol | 4.3.1.3 | IGS_RS14545 or WP_000631839.1 | -
Urocanase | H2O + Urocanate => 4-Imidazolone-5-propanoate | cytosol | 4.2.1.49 | WP_000416707.1 or IGS_RS14550 | -
L-histidinol:NAD+ oxidoreductase | L-Histidinol + NAD+ <=> H+ + L-Histidinal + NADH | cytosol | - | (IGS_RS24120 or WP_000407006.1 or WP_000490288.1) or (WP_000407006.1 or WP_000490288.1 or IGS_RS24120) | -
L-histidinal:NAD+ oxidoreductase | H2O + L-Histidinal + NAD+ => 2 H+ + L-histidine + NADH | cytosol | - | (IGS_RS24120 or WP_000407006.1 or WP_000490288.1) or (IGS_RS24120 or WP_000490288.1 or WP_000407006.1) | -
Imidazole Acetaldeyde Dehydrogenase | H2O + imidazole-4-acetaldehyde + NAD+ => 2 H+ + imidazol-4-ylacetate + NADH | cytosol | 1.2.1.3 | WP_000716451.1 or WP_000116810.1 or IGS_RS23500 | -
iad[c] amidohydrolase | H2O + Indole-3-acetamide => indole-3-acetate + Ammonium | cytosol | 3.5.1.4 | IGS_RS00520 | -
N-Formyl-L-aspartate amidohydrolase | H2O + N-Formyl-L-aspartate <=> L-aspartate + Formate | cytosol | - | IGS_RS20955 or IGS_RS07980 | -

Subsystem: Histidine metabolism